Reactions with no subsystem in Syntrophus gentianae DSM 8423
Subsystem of EMBL GEMs Syntrophus gentianae DSM 8423, a genome-scale metabolic model of Syntrophus gentianae DSM 8423. It holds 17 reactions and 21 genes.

1. Alcohol dehydrogenase (propanol) (ALCD3), EC 1.1.1.202
   NAD+ + 1-Propanol <-> H+ + NADH + Propanal  (cytosol)
   Genes: WP_093882547.1 or WP_093884638.1

2. Arsenate reductase (thioredoxin) (ASR2), EC 1.20.4.4
   Arsenate + Reduced thioredoxin -> Arsenite + H2O + Oxidized thioredoxin  (cytosol)
   Genes: WP_093884713.1

3. Cysteine transaminase irreversible (CYSTAi), EC 2.6.1.3
   L-Glutamate + Mercaptopyruvate -> 2-Oxoglutarate + L-Cysteine  (cytosol)

4. Cysteine lyase (nadph) (CYSLY3)
   L-Cysteine + H+ + NADPH -> L-Alanine + Hydrogen sulfide + NADP+  (cytosol)
   Genes: WP_093883973.1

5. Biomass reaction (Growth)
   0.000215957 10-Formyltetrahydrofolate + 0.497466 L-Alanine + 0.000215957 S-Adenosyl-L-methionine + 0.286451 L-Arginine + 0.233442 L-Asparagine + 0.233442 L-Aspartate + 52.4155 ATP + 0.00504062 Calcium + 0.00504062 Chloride + 0.000557809 CoA + 9.68419e-05 Co2+ + 0.129292 CTP + 0.000686609 Cu2+ + 0.0886878 L-Cysteine + 0.0253397 DATP + 0.0261638 DCTP + 0.0261638 DGTP + 0.0253397 DTTP + 0.000215957 FAD + 0.00650293 Fe2+ + 0.00756142 Fe3+ + 0.254849 L-Glutamine + 0.254849 L-Glutamate + 0.59329 Glycine + 0.208303 GTP + 47.0666 H2O + 0.0917461 L-Histidine + 0.281354 L-Isoleucine + 0.189029 Potassium + 0.436303 L-Leucine + 0.332324 L-Lysine + 0.148832 L-Methionine + 0.00840103 Magnesium + 0.000215957 5,10-Methylenetetrahydrofolate + 0.000669178 Mn2+ + 9.68419e-05 Menaquinol 8 + 0.00177318 NAD+ + 0.000432883 NADP+ + 0.179414 L-Phenylalanine + 0.214074 L-Proline + 0.000215957 Pyridoxal 5'-phosphate + 0.000215957 Riboflavin + 0.208977 L-Serine + 0.004201 Sulfate + 0.000215957 5,6,7,8-Tetrahydrofolate + 0.000215957 Thiamine diphosphate + 0.245675 L-Threonine + 0.0550478 L-Tryptophan + 0.133541 L-Tyrosine + 0.0968419 Undecaprenyl-diphospho-N-acetylmuramoyl-(N-acetylglucosamine)-L-ala-D-glu-meso-2,6-diaminopimeloyl-D-ala-D-ala + 0.139553 UTP + 0.409798 L-Valine + 0.000330231 Zinc -> 52.2462 ADP + 52.2462 H+ + 52.242 Phosphate + 0.749462 Diphosphate  (cytosol)

6. SCYSSL (SCYSSL_1)
   2 Reduced glutathione + S-Sulfo-L-cysteine <-> L-Cysteine + Oxidized glutathione + H+ + Sulfite  (cytosol)

7. 3 hydroxyacyl CoA dehydrogenase  acetoacetyl CoA (HACD1_2)
   Acetoacetyl-CoA + H+ + NADH <-> NAD+ + S 3 Hydroxybutyryl CoA  (cytosol)
   Genes: WP_093882478.1

8. 3 hydroxyacyl CoA dehydratase  3 hydroxybutanoyl CoA (ECOAH1_2)
   S 3 Hydroxybutyryl CoA <-> Crotonoyl-CoA + H2O  (cytosol)

9. IMP cyclohydrolase (ICH), EC 3.5.4.10
   5-Formamido-1-(5-phospho-D-ribosyl)imidazole-4-carboxamide -> H2O + IMP  (cytosol)
   Genes: WP_093884723.1

10. NADH oxidase (NOX), EC 1.6.3.3
   H+ + NADH + O2 -> Hydrogen peroxide + NAD+  (cytosol)
   Genes: WP_093884174.1 and WP_093884175.1

11. Phosphoglycerate kinase (PGK_1)
   3-Phospho-D-glyceroyl phosphate + ADP <-> 3-Phospho-D-glycerate + ATP  (cytosol)
   Genes: WP_093884832.1

12. Phosphoglycerate mutase (PGM_1), EC 5.4.2.12
   3-Phospho-D-glycerate <-> D-Glycerate 2-phosphate  (cytosol)
   Genes: WP_093884734.1

13. Acetaldehyde:ferredoxin oxidoreductase (AOR_CL)
   Acetaldehyde + H2O + Ferredoxin (oxidized form 4:2) -> Acetate + 3 H+ + Ferredoxin (reduced form 4:2)  (cytosol)
   Genes: WP_093883639.1

14. Ferredoxin : nadp reductase (FRNDPR2r_1)
   H+ + NADH + 2 NADP+ + Ferredoxin (reduced form 4:2) -> NAD+ + 2 NADPH + Ferredoxin (oxidized form 4:2)  (cytosol)
   Genes: WP_093883243.1

15. Oxygen Independent coproporphyrinogen-III oxidase (CPPPGOAN2_1)
   2 S-Adenosyl-L-methionine + Coproporphyrinogen III + 2 NADPH + 2 Ferredoxin (oxidized form 4:2) -> 2 CO2 + 2 5'-Deoxyadenosine + 2 H+ + 2 L-Methionine + 2 NADP+ + Protoporphyrinogen IX + 2 Ferredoxin (reduced form 4:2)  (cytosol)
   Genes: WP_093884058.1

16. Nitrogenase (NIT1b_1)
   16 ATP + 16 H2O + 4 Ferredoxin (reduced form 4:2) + Nitrogen -> 16 ADP + 6 H+ + H2 + 2 Ammonium + 16 Phosphate + 4 Ferredoxin (oxidized form 4:2)  (cytosol)
   Genes: WP_093883927.1 and WP_093883928.1 and WP_093883931.1

17. Pyruvate synthase (POR_2)
   CoA + Pyruvate + Ferredoxin (oxidized form 4:2) <-> Acetyl-CoA + CO2 + H+ + Ferredoxin (reduced form 4:2)  (cytosol)
   Genes: WP_093883636.1 or (WP_093883629.1 and WP_093883630.1 and WP_093883631.1 and WP_093883679.1)